AGORA2 Klebsiella pneumoniae subsp pneumoniae KPNIH1: Beta-alanine metabolism
Organism: Klebsiella pneumoniae subsp pneumoniae KPNIH1
8 reactions and 29 genes.
Reactions are grouped by the subsystem they have in other AGORA2 strains.

1. Aminobutyraldehyde Dehydrogenase (ABUTD), EC 1.2.1.-, 1.2.1.19, 1.2.1.3
   4-Aminobutanal + H2O + NAD+ => 4-Aminobutanoate + 2 H+ + NADH  (cytoplasm)
   Genes: WP_004151568.1 or KPNIH1_RS20900 or WP_004152003.1 or WP_004150814.1 or WP_004151810.1 or WP_004151779.1 or KPNIH1_RS07070 or WP_004151035.1 or KPNIH1_RS22785 or WP_002915818.1 or WP_002901243.1 or KPNIH1_RS14795 or KPNIH1_RS14765 or WP_002920570.1 or KPNIH1_RS13970 or WP_002913227.1 or WP_002905425.1 or KPNIH1_RS25450 or KPNIH1_RS12455

2. 4-Aminobutyraldehyde:nad[c]+ oxidoreductase (ABUTR), EC 1.2.1.3
   4-Aminobutanal + H2O + NADP+ <=> 4-Aminobutanoate + 2 H+ + NADPH  (cytoplasm)
   Genes: KPNIH1_RS22785 or WP_002915818.1 or WP_002901243.1 or WP_004151568.1 or WP_004150814.1 or KPNIH1_RS20900 or WP_004152003.1 or WP_004151035.1 or KPNIH1_RS07070 or WP_004151779.1 or WP_004151810.1

3. Aspartate 1-Decarboxylase (ASP1DC), EC 4.1.1.11, 4.1.1.15
   L-aspartate + H+ => beta-alanine + CO2  (cytoplasm)
   Genes: 1087440.3.3925.peg

4. beta-Alanyl-N(pai)-methyl-L-histidine hydrolase (BAMHH)
   Anserine + H2O <=> 3-Methylhistidine + beta-alanine  (cytoplasm)
   Genes: WP_004152060.1

5. N-(D-1-carboxyethyl)-beta-alanine:NAD+ oxidoreductase(beta-alanine-forming) (CEBALAOR)
   beta-Alanopine + H2O + NAD+ <=> beta-alanine + H+ + NADH + Pyruvate  (cytoplasm)
   Genes: WP_002888320.1 or KPNIH1_RS04045 or WP_002894255.1 or KPNIH1_RS27595

6. N-Acetyl-beta-alanine amidohydrolase (NABALAAH)
   H2O + N-Acetyl-beta-alanine <=> Acetate + beta-alanine  (cytoplasm)
   Genes: KPNIH1_RS07965 or WP_002894747.1

7. beta-Alanyl-CoA cmmonia-lyase (BACOAAL)
   beta-Alanyl-CoA <=> H+ + Ammonium + acryloyl-CoA(4-)  (cytoplasm)
   Genes: WP_004146283.1 or KPNIH1_RS00530

8. Beta-Aminopropion Aldehyde:NAD+ Oxidoreductase (BAMPPALDOX)
   beta-Aminopropion aldehyde + H2O + NAD+ => beta-alanine + 2 H+ + NADH  (cytoplasm)
   Genes: KPNIH1_RS22785 or WP_002901243.1 or WP_002915818.1 or WP_004152003.1 or KPNIH1_RS20900 or WP_004150814.1 or WP_004151568.1 or KPNIH1_RS07070 or WP_004151035.1 or WP_004151810.1 or WP_004151779.1 or KPNIH1_RS12455